One subsystem of microbacterium_CSC_031_model annotated_curated (pnnl-predictive-phenomics/concerto), a genome-scale metabolic model of an organism or community that the file does not name: 138 reactions.
The model file names no subsystems; reactions are grouped by the subsystem or pathway that their identifiers have in BiGG, VMH, KEGG or MetaCyc, so a group may be only a fragment of its pathway.

- 3-Hydroxypentoyl-CoA [C_c] + NADP+ [cytosol] → 3 Oxopentanoyl CoA [C_c] + H+ [cytosol] + NADPH [cytosol]. 3R 3 Hydroxypentanoyl CoA reductase, no gene assigned.
- 3 Oxopentanoyl CoA + CoA → Acetyl-CoA + Propanoyl-CoA in the C_c. 3 Oxopentanoyl CoA thiolase, no gene assigned.
- Acetyl-CoA [C_c] + 8 H+ [cytosol] + 3 Malonyl CoA [C_c] + 6 NADPH [cytosol] → 3 CO2 [C_c] + 4 CoA [C_c] + 2 H2O [cytosol] + 6 NADP+ [cytosol] + Octanoate (n-C8:0) [C_c]. Fatty acid synthase  n C80   lumped reaction (EC 2.3.1.85), no gene assigned.
- 3 H+ [cytosol] + Malonyl CoA [C_c] + 2 NADPH [cytosol] + Octanoate (n-C8:0) [C_c] → CO2 [C_c] + CoA [C_c] + Decanoate (n-C10:0) [C_c] + H2O [cytosol] + 2 NADP+ [cytosol]. Fatty acid synthase  n C100 (EC 2.3.1.85), no gene assigned.
- Decanoate (n-C10:0) [C_c] + 3 H+ [cytosol] + Malonyl CoA [C_c] + 2 NADPH [cytosol] → CO2 [C_c] + CoA [C_c] + Dodecanoate (n-C12:0) [C_c] + H2O [cytosol] + 2 NADP+ [cytosol]. Fatty acid synthase  n C120 (EC 2.3.1.85), no gene assigned.
- Dodecanoate (n-C12:0) [C_c] + 3 H+ [cytosol] + Malonyl CoA [C_c] + 2 NADPH [cytosol] → CO2 [C_c] + CoA [C_c] + H2O [cytosol] + 2 NADP+ [cytosol] + Tetradecanoate (n-C14:0) [C_c]. Fatty acid synthase  n C140 (EC 2.3.1.85), no gene assigned.
- ATP [C_c] + 7 CoA [C_c] + 6 FAD [C_c] + 6 H2O [cytosol] + 6 NAD+ [C_c] + Tetradecanoate (n-C14:0) [C_c] → 7 Acetyl-CoA [C_c] + AMP [C_c] + 6 FADH2 [C_c] + 6 H+ [cytosol] + 6 NADH [C_c] + Diphosphate [C_c]. Fatty acid oxidation (tetradecanoate), no gene assigned.
- 3 H+ [cytosol] + Malonyl CoA [C_c] + 2 NADPH [cytosol] + Tetradecanoate (n-C14:0) [C_c] → CO2 [C_c] + CoA [C_c] + H2O [cytosol] + Hexadecanoate (n-C16:0) [C_c] + 2 NADP+ [cytosol]. Fatty acid synthase  n C160 (EC 2.3.1.85), no gene assigned.
- ATP [C_c] + 8 CoA [C_c] + 7 FAD [C_c] + 7 H2O [cytosol] + Hexadecanoate (n-C16:0) [C_c] + 7 NAD+ [C_c] → 8 Acetyl-CoA [C_c] + AMP [C_c] + 7 FADH2 [C_c] + 7 H+ [cytosol] + 7 NADH [C_c] + Diphosphate [C_c]. Fatty acid oxidation (n-C16:0), no gene assigned.
- 3 H+ [cytosol] + Hexadecanoate (n-C16:0) [C_c] + Malonyl CoA [C_c] + 2 NADPH [cytosol] → CO2 [C_c] + CoA [C_c] + H2O [cytosol] + 2 NADP+ [cytosol] + Octadecanoate (n-C18:0) [C_c]. Fatty acid synthase  n C180 (EC 2.3.1.85), no gene assigned.
- ATP [C_c] + 9 CoA [C_c] + 8 FAD [C_c] + 8 H2O [cytosol] + 8 NAD+ [C_c] + Octadecanoate (n-C18:0) [C_c] → 9 Acetyl-CoA [C_c] + AMP [C_c] + 8 FADH2 [C_c] + 8 H+ [cytosol] + 8 NADH [C_c] + Diphosphate [C_c]. Fatty acid oxidation (octadecanoate), no gene assigned.
- 3 H+ [cytosol] + Malonyl CoA [C_c] + 2 NADPH [cytosol] + Octadecanoate (n-C18:0) [C_c] → Arachidic acid [C_c] + CO2 [C_c] + CoA [C_c] + H2O [cytosol] + 2 NADP+ [cytosol]. FAS200, no gene assigned.
- 4 H+ [cytosol] + Hexadecanoate (n-C16:0) [C_c] + Malonyl CoA [C_c] + 3 NADPH [cytosol] + O2 [cytosol] → CO2 [C_c] + CoA [C_c] + 3 H2O [cytosol] + 3 NADP+ [cytosol] + Octadecenoate (n-C18:1) [C_c]. Fatty acid synthase  n C181, no gene assigned.
- ATP [C_c] + 9 CoA [C_c] + 7 FAD [C_c] + 8 H2O [cytosol] + 8 NAD+ [C_c] + Octadecenoate (n-C18:1) [C_c] → 9 Acetyl-CoA [C_c] + AMP [C_c] + 7 FADH2 [C_c] + 8 H+ [cytosol] + 8 NADH [C_c] + Diphosphate [C_c]. FAO10, no gene assigned.
- 4 H+ [cytosol] + Malonyl CoA [C_c] + 3 NADPH [cytosol] + O2 [cytosol] + Tetradecanoate (n-C14:0) [C_c] → CO2 [C_c] + CoA [C_c] + 3 H2O [cytosol] + Hexadecenoate (n-C16:1) [C_c] + 3 NADP+ [cytosol]. Fatty acid synthase  n C161, no gene assigned.
- ATP [C_c] + 8 CoA [C_c] + 6 FAD [C_c] + 7 H2O [cytosol] + Hexadecenoate (n-C16:1) [C_c] + 7 NAD+ [C_c] → 8 Acetyl-CoA [C_c] + AMP [C_c] + 6 FADH2 [C_c] + 7 H+ [cytosol] + 7 NADH [C_c] + Diphosphate [C_c]. FAO11, no gene assigned.
- 1-hexadecanoyl-sn-glycerol 3-phosphate [C_c] + H2O [cytosol] ⇌ Glycerol 3-phosphate [C_c] + 3 H+ [cytosol] + Hexadecenoate (n-C16:1) [C_c]. R_HDECH, no gene assigned.
- ATP + CoA + Dodecanoate (n-C12:0) → AMP + Dodecanoyl-CoA (n-C12:0CoA) + Diphosphate in the C_c. Long-Chain-Fatty-Acid Coenzyme A Ligase, no gene assigned.
- FAD + Octadecenoyl-CoA (n-C18:1CoA) ⇌ FADH2 + Trans cis octadeca 2 9 dienoyl CoA in the C_c. Acyl CoA dehydrogenase  acyl CoA dehydrogenase  oleicyl CoA   C181d9, no gene assigned.
- S 3 hydroxy 9Z octadecenyl CoA [C_c] ⇌ H2O [cytosol] + Trans cis octadeca 2 9 dienoyl CoA [C_c]. 3 hydroxyacyl CoA dehydratase  3 hydroxy  9Z  octadecenyl CoA, no gene assigned.
- 6 acetylthiohex 2 enoyl CoA [C_c] + H2O [cytosol] ⇌ 3 Hydroxy 6 acetylthiohexanoyl CoA [C_c]. 3 hydroxyacyl CoA dehydratase  3 hydroxy 6 acetylthiohexanoyl CoA, no gene assigned.
- 3 Hydroxy 6 acetylthiohexanoyl CoA [C_c] + NAD+ [C_c] → 3 Oxo 6 acetylthiohexanoyl CoA [C_c] + H+ [cytosol] + NADH [C_c]. 3 hydroxyacyl CoA dehydrogenase  3 oxo 6acetylthiohexanoyl CoA, no gene assigned.
- 3 hydroxy 11Z octadecenyl CoA [C_c] ⇌ H2O [cytosol] + Trans cis octadeca 2 11 dienoyl CoA [C_c]. 3 hydroxyacyl CoA dehydratase  3 hydroxy  11Z  octadecenyl CoA, no gene assigned.
- FAD + Vaccenyl coenzyme A ⇌ FADH2 + Trans cis octadeca 2 11 dienoyl CoA in the C_c. Acyl CoA dehydrogenase  vaccenyl CoA, no gene assigned.
- S 3 hydroxy 9Z hexadecenyl CoA [C_c] ⇌ H2O [cytosol] + (E)-hexadec-2-enoyl-CoA [C_c]. 3 hydroxyacyl CoA dehydratase  3 hydroxy  9Z  hexadecenyl CoA, no gene assigned.
- FAD + Hexadecenoyl-CoA (n-C16:1CoA) ⇌ FADH2 + (E)-hexadec-2-enoyl-CoA in the C_c. Acyl CoA dehydrogenase  cis hexadec 9 enoyl CoA, no gene assigned.
- S 3 hydroxy 7Z tetradecenyl CoA [C_c] ⇌ H2O [cytosol] + Trans cis tetradeca 2 7 dienoyl CoA [C_c]. 3 hydroxyacyl CoA dehydratase  3 hydroxy  7Z  tetradecenyl CoA, no gene assigned.
- FAD [C_c] + Tetradecenoyl-CoA (n-C14:1CoA) [C_c] ⇌ FADH2 [C_c] + H+ [cytosol] + Trans cis tetradeca 2 7 dienoyl CoA [C_c]. Acyl CoA dehydrogenase  cis tetradec 7 enoyl CoA, no gene assigned.
- S 3 hydroxy 5Z dodedecenyl CoA [C_c] ⇌ Trans cis dodedeca 2 5 dienoyl CoA [C_c] + H2O [cytosol]. 3 hydroxyacyl CoA dehydratase  3 hydroxy  5Z  dodedecenyl CoA, no gene assigned.
- Cis dodedec 5 enoyl CoA [C_c] + FAD [C_c] + 2 H+ [cytosol] ⇌ Trans cis dodedeca 2 5 dienoyl CoA [C_c] + FADH2 [C_c]. Acyl CoA dehydrogenase  cis dodedec 5 enoyl CoA  C121d5, no gene assigned.
- S 3 hydroxy 7Z hexadecenyl CoA [C_c] ⇌ H2O [cytosol] + Trans cis hexadeca 2 7 dienoyl CoA [C_c]. 3 hydroxyacyl CoA dehydratase  3 hydroxy  7Z  hexadecenyl CoA, no gene assigned.
- FAD + Cis hexadec 7 enoyl CoA ⇌ FADH2 + Trans cis hexadeca 2 7 dienoyl CoA in the C_c. Acyl CoA dehydrogenase  cis hexadec 7 enoyl CoA, no gene assigned.
- 3-hydroxy-(5Z)-dodecenoyl-CoA [C_c] ⇌ H2O [cytosol] + Trans cis tetradeca 2 5 dienoyl CoA [C_c]. 3 hydroxyacyl CoA dehydratase  3 hydroxy  5Z  tetradecenyl CoA, no gene assigned.
- FAD + Cis tetradec 5 enoyl CoATetradecenoyl CoA n C141d5CoA ⇌ FADH2 + Trans cis tetradeca 2 5 dienoyl CoA in the C_c. Acyl CoA dehydrogenase  cis tetradec 5 enoyl CoA, no gene assigned.
- S 3 hydroxy 6Z octadecenyl CoA [C_c] ⇌ H2O [cytosol] + Trans cis octadeca 2 6 dienoyl CoA [C_c]. 3 hydroxyacyl CoA dehydratase  3 hydroxy  6Z  octadecenyl CoA, no gene assigned.
- FAD [C_c] + 2 H+ [cytosol] + Petroselenic coenzyme A [C_c] ⇌ FADH2 [C_c] + Trans cis octadeca 2 6 dienoyl CoA [C_c]. Acyl CoA dehydrogenase  petroselenyl CoA, no gene assigned.
- S 3 hydroxy 4Z hexadecenyl CoA [C_c] ⇌ H2O [cytosol] + Trans cis hexadeca 2 4 dienoyl CoA [C_c]. 3 hydroxyacyl CoA dehydratase  3 hydroxy  4Z  hexadecenyl CoA, no gene assigned.
- FAD [C_c] + H+ [cytosol] + Cis hexadec 4 enoyl CoA [C_c] ⇌ FADH2 [C_c] + Trans cis hexadeca 2 4 dienoyl CoA [C_c]. Acyl CoA dehydrogenase  cis hexadec 4 enoyl CoA, no gene assigned.
- S 3 hydroxy 9Z 12Z octadecedienyl CoA [C_c] ⇌ H2O [cytosol] + Trans cis cis octadeca 2 9 12 trienoyl CoA [C_c]. 3 hydroxyacyl CoA dehydratase  3 hydroxy  9Z 12Z  octadec dienyl CoA, no gene assigned.
- FAD [C_c] + Linoleic coenzyme A [C_c] ⇌ FADH2 [C_c] + 2 H+ [cytosol] + Trans cis cis octadeca 2 9 12 trienoyl CoA [C_c]. Acyl CoA dehydrogenase  linoleic coenzyme A, no gene assigned.
- 3-hydroxy-(7Z,10Z)-hexadecadienoyl-CoA [C_c] ⇌ H2O [cytosol] + Trans cis cis hexadeca 2 7 10 trienoyl CoA [C_c]. 3 hydroxyacyl CoA dehydratase  3 hydroxy  7Z 10Z  hexadec dienyl CoA, no gene assigned.
- FAD + Cis cis hexadec 7 10 dienoyl CoA ⇌ FADH2 + Trans cis cis hexadeca 2 7 10 trienoyl CoA in the C_c. Acyl CoA dehydrogenase  cis cis hexadec 7 10 dienoyl CoA, no gene assigned.
- S 3 hydroxy 5Z 8Z tetradecedienyl CoA [C_c] ⇌ H2O [cytosol] + Trans cis cis tetradec 2 5 8 trienoyl CoA [C_c]. 3 hydroxyacyl CoA dehydratase  3 hydroxy  5Z 8Z  tetradec dienyl CoA, no gene assigned.
- FAD + Cis cis tetradec 5 8 dienoyl CoA ⇌ FADH2 + Trans cis cis tetradec 2 5 8 trienoyl CoA in the C_c. Acyl CoA dehydrogenase  cis cis tetradec 5 8 dienoyl CoA, no gene assigned.
- S 3 hydroxy 6Z dodedecenyl CoA [C_c] ⇌ Trans cis dodedec 2 6 dienoyl CoA [C_c] + H2O [cytosol]. 3 hydroxyacyl CoA dehydratase  3 hydroxy  6Z  dodedecenyl CoA, no gene assigned.
- 3 Hydroxy 4Z decenoyl CoA [C_c] ⇌ 2 trans 4 cis decadienoyl CoA [C_c] + H2O [cytosol]. 3 hydroxyacyl CoA dehydratase  3 hydroxy  4Z  decenyl CoA, no gene assigned.
- 2 trans 4 cis decadienoyl CoA [C_c] + H+ [cytosol] + NADPH [cytosol] → Trans-Dec-2-enoyl-CoA [C_c] + NADP+ [cytosol]. 2 4 dienoyl CoA reductase, no gene assigned.
- 4 cis decenoyl CoA [C_c] + FAD [C_c] + 2 H+ [cytosol] ⇌ 2 trans 4 cis decadienoyl CoA [C_c] + FADH2 [C_c]. Acyl CoA dehydrogenase  4 cis decenoyl CoA, no gene assigned.
- ATP + CoA + Tetradecenoate (n-C14:1) → AMP + Diphosphate + Tetradecenoyl-CoA (n-C14:1CoA) in the C_c. Fatty acid  CoA ligase  tetradecenoate (EC 6.2.1.3), no gene assigned.
- ATP [C_c] + CoA [C_c] + H+ [periplasm] + Vaccenic acid [C_p] → AMP [C_c] + H+ [cytosol] + Diphosphate [C_c] + Vaccenyl coenzyme A [C_c]. Fatty acid CoA ligase  octadecenoate transport via vectoral Co A coupling, no gene assigned.
- H2O [cytosol] + Vaccenyl coenzyme A [C_c] → CoA [C_c] + H+ [cytosol] + Vaccenic acid [C_c]. Palmitoyl Coenzyme A Hydrolase, no gene assigned.
- ATP [C_c] + CoA [C_c] + H+ [periplasm] + Petroselaidic acid [C_p] → AMP [C_c] + H+ [cytosol] + Diphosphate [C_c] + Petroselenic coenzyme A [C_c]. Fatty acid CoA ligase  petroselenic acid transport via vectoral Co A coupling, no gene assigned.
- ATP [C_c] + CoA [C_c] + H+ [periplasm] + Linoleic acid (all cis C18:2) n-6 [C_p] → AMP [C_c] + H+ [cytosol] + Linoleic coenzyme A [C_c] + Diphosphate [C_c]. Fatty acid CoA ligase  linoleic acid transport via vectoral Co A coupling, no gene assigned.
- H2O [cytosol] + Linoleic coenzyme A [C_c] → CoA [C_c] + H+ [cytosol] + Linoleic acid (all cis C18:2) n-6 [C_c]. Linoleoyl-CoA hydrolase (18:2(9Z,12Z)) (EC 3.1.2, 3.1.2.2), no gene assigned.
- ATP + CoA + Pentanoate → AMP + Diphosphate + Pentanoyl-CoA in the C_c. Fatty acid  CoA ligase  pentanoate, no gene assigned.
- ATP + CoA + Hexanoate (n-C6:0) → AMP + Hexanoyl-CoA (n-C6:0CoA) + Diphosphate in the C_c. Fatty acid  CoA ligase  hexanoate, no gene assigned.
- ATP [C_c] + CoA [C_c] + H+ [periplasm] + Heptanoate [C_p] → AMP [C_c] + H+ [cytosol] + Heptanoyl-COA [C_c] + Diphosphate [C_c]. Fatty acid  CoA ligase  heptanoate transport via vectoral Co A coupling, no gene assigned.
- FAD [C_c] + 2 H+ [cytosol] + Heptanoyl-COA [C_c] ⇌ FADH2 [C_c] + Hep 2 enoyl CoA [C_c]. Acyl CoA dehydrogenase  heptanoyl CoA, no gene assigned.
- H2O [cytosol] + Hep 2 enoyl CoA [C_c] ⇌ 3 Hydroxyheptanoyl CoA [C_c]. 3 hydroxyacyl CoA dehydratase  3 hydroxyheptanoyl CoA, no gene assigned.
- 3 Hydroxyheptanoyl CoA [C_c] + NAD+ [C_c] → 3 oxoheptanoyl CoA [C_c] + H+ [cytosol] + NADH [C_c]. 3 hydroxyacyl CoA dehydrogenase   3 oxoheptaryl CoA, no gene assigned.
- 3 oxoheptanoyl CoA + CoA → Acetyl-CoA + Pentanoyl-CoA in the C_c. Acetyl CoA C acyltransferase  3 oxoheptaryl CoA, no gene assigned.
- H2O [cytosol] + Heptanoyl-COA [C_c] → CoA [C_c] + H+ [cytosol] + Heptanoate [C_c]. Fatty acid CoA thioesterase  heptanoate, no gene assigned.
- ATP + CoA + Heptanoate → AMP + Heptanoyl-COA + Diphosphate in the C_c. Acyl-CoA synthetase (7:0), no gene assigned.
- ATP [C_c] + CoA [C_c] + H+ [periplasm] + Nonanoate [C_p] → AMP [C_c] + H+ [cytosol] + Nonanoyl CoA [C_c] + Diphosphate [C_c]. Fatty acid  CoA ligase  nonanoic acid transport via vectoral Co A coupling, no gene assigned.
- FAD [C_c] + Nonanoyl CoA [C_c] ⇌ FADH2 [C_c] + 2 H+ [cytosol] + Nona 2 enoyl CoA [C_c]. Acyl CoA dehydrogenase  nonanoyl CoA, no gene assigned.
- H2O [cytosol] + Nona 2 enoyl CoA [C_c] ⇌ 3 Hydroxynonanoyl CoA [C_c]. 3 hydroxyacyl CoA dehydratase  3 hydroxynonanoyl CoA, no gene assigned.
- 3 Hydroxynonanoyl CoA [C_c] + NAD+ [C_c] → 3 Oxononanoyl CoA [C_c] + H+ [cytosol] + NADH [C_c]. 3 hydroxyacyl CoA dehydrogenase  3 oxononaryl CoA, no gene assigned.
- 3 Oxononanoyl CoA + CoA → Acetyl-CoA + Heptanoyl-COA in the C_c. Acetyl CoA C acyltransferase  3 oxononaryl CoA, no gene assigned.
- H2O [cytosol] + Nonanoyl CoA [C_c] → CoA [C_c] + H+ [cytosol] + Nonanoate [C_c]. Fatty acid CoA thioesterase  nonanoate, no gene assigned.
- ATP + CoA + Nonanoate → AMP + Nonanoyl CoA + Diphosphate in the C_c. Fatty acid  CoA ligase  nonanoic acid, no gene assigned.
- ATP [C_c] + CoA [C_c] + H+ [periplasm] + 10 Phenyldecanoic acid [C_p] → AMP [C_c] + H+ [cytosol] + Phenyl Decanoyl CoA Phe C100CoA [C_c] + Diphosphate [C_c]. Fatty acid  CoA ligase  Phenyl decanoate transport via vectoral Co A coupling, no gene assigned.
- FAD [C_c] + 2 H+ [cytosol] + Phenyl Decanoyl CoA Phe C100CoA [C_c] ⇌ FADH2 [C_c] + Phenyl deca 2 enoyl CoA [C_c]. Acyl CoA dehydrogenase  Phenyldecanoyl CoA, no gene assigned.
- H2O [cytosol] + Phenyl deca 2 enoyl CoA [C_c] ⇌ 3 Hydroxyphenyldecanoyl CoA [C_c]. 3 hydroxyacyl CoA dehydratase  3 hydroxyphenyldecanoyl CoA, no gene assigned.
- 3 Hydroxyphenyldecanoyl CoA [C_c] + NAD+ [C_c] → 3 Oxophenyldecanoyl CoA [C_c] + H+ [cytosol] + NADH [C_c]. 3 hydroxyacyl CoA dehydrogenase  3 oxophenydecanoyl CoA, no gene assigned.
- 3 Oxophenyldecanoyl CoA + CoA → Acetyl-CoA + Phenyl Octanoyl CoA Phe C80CoA in the C_c. Acetyl CoA C acyltransferase  3 oxophenyldecanoyl CoA, no gene assigned.
- FAD [C_c] + 2 H+ [cytosol] + Phenyl Octanoyl CoA Phe C80CoA [C_c] ⇌ FADH2 [C_c] + Phenyl octa 2 enoyl CoA [C_c]. Acyl CoA dehydrogenase  Phenyloctanoyl CoA, no gene assigned.
- H2O [cytosol] + Phenyl octa 2 enoyl CoA [C_c] ⇌ 3 Hydroxyphenyloctanoyl CoA [C_c]. 3 hydroxyacyl CoA dehydratase  3 hydroxyphenyloctanoyl CoA, no gene assigned.
- 3 Hydroxyphenyloctanoyl CoA [C_c] + NAD+ [C_c] → 3 Oxophenyloctanoyl CoA [C_c] + H+ [cytosol] + NADH [C_c]. 3 hydroxyacyl CoA dehydrogenase  3 oxophenyoctanoyl CoA, no gene assigned.
- 3 Oxophenyloctanoyl CoA + CoA → Acetyl-CoA + Phenyl Hexanoyl CoA Phe C160CoA in the C_c. Acetyl CoA C acyltransferase  3 oxophenyloctanoyl CoA, no gene assigned.
- FAD [C_c] + 2 H+ [cytosol] + Phenyl Hexanoyl CoA Phe C160CoA [C_c] ⇌ FADH2 [C_c] + Phenyl hexa 2 enoyl CoA [C_c]. Acyl CoA dehydrogenase  Phenylhexanoyl CoA, no gene assigned.
- H2O [cytosol] + Phenyl hexa 2 enoyl CoA [C_c] ⇌ 3 Hydroxyphenylhexanoyl CoA [C_c]. 3 hydroxyacyl CoA dehydratase  3 hydroxyphenylhexanoyl CoA, no gene assigned.
- 3 Hydroxyphenylhexanoyl CoA [C_c] + NAD+ [C_c] → 3 Oxophenylhexanoyl CoA [C_c] + H+ [cytosol] + NADH [C_c]. 3 hydroxyacyl CoA dehydrogenase  3 oxophenyhexanoyl CoA, no gene assigned.
- 3 Oxophenylhexanoyl CoA + CoA → Acetyl-CoA + 4 Phenyl butyryl CoA Phe C4CoA in the C_c. Acetyl CoA C acyltransferase  3 oxophenylhexanoyl CoA, no gene assigned.
- FAD [C_c] + 2 H+ [cytosol] + 4 Phenyl butyryl CoA Phe C4CoA [C_c] ⇌ FADH2 [C_c] + 4 Phenyl but 2 enoyl CoA [C_c]. Acyl CoA dehydrogenase  Phenylbutyryl CoA, no gene assigned.
- H2O [cytosol] + 4 Phenyl but 2 enoyl CoA [C_c] ⇌ 3 Hydroxyphenylbutanoyl CoA [C_c]. 3 hydroxyacyl CoA dehydratase  3 hydroxyphenylbutyryl CoA, no gene assigned.
- 3 Hydroxyphenylbutanoyl CoA [C_c] + NAD+ [C_c] → 3 Oxophenylbutanoyl CoA [C_c] + H+ [cytosol] + NADH [C_c]. 3 hydroxyacyl CoA dehydrogenase  3 oxophenybutyryl CoA, no gene assigned.
- 3 Oxophenylbutanoyl CoA + CoA → Acetyl-CoA + Phenylacetyl-CoA in the C_c. Acetyl CoA C acyltransferase  3 oxophenylbutyryl CoA, no gene assigned.
- ATP [C_c] + CoA [C_c] + H+ [periplasm] + 5 phenylvaleric acid [C_p] → AMP [C_c] + H+ [cytosol] + Diphosphate [C_c] + Phenyl Pentanoyl CoA Phe C50CoA [C_c]. Fatty acid  CoA ligase  Phenyl pentanoate transport via vectoral Co A coupling, no gene assigned.
- FAD [C_c] + 2 H+ [cytosol] + Phenyl Pentanoyl CoA Phe C50CoA [C_c] ⇌ FADH2 [C_c] + Phenyl pent 2 enoyl CoA [C_c]. Acyl CoA dehydrogenase  Phenylpentanoyl CoA, no gene assigned.
- H2O [cytosol] + Phenyl pent 2 enoyl CoA [C_c] ⇌ 3 Hydroxyphenylpentanoyl CoA [C_c]. 3 hydroxyacyl CoA dehydratase  3 hydroxyphenylpentanoyl CoA, no gene assigned.
- 3 Hydroxyphenylpentanoyl CoA [C_c] + NAD+ [C_c] → 3 Oxophenylpentanoyl CoA [C_c] + H+ [cytosol] + NADH [C_c]. 3 hydroxyacyl CoA dehydrogenase  3 oxophenypentanoyl CoA, no gene assigned.
- 3 Oxophenylpentanoyl CoA + CoA → Acetyl-CoA + 3 Phenyl propionyl CoA Phe C30 CoA in the C_c. Acetyl CoA C acyltransferase  3 oxophenylpentaoyl CoA, no gene assigned.
- FAD [C_c] + 2 H+ [cytosol] + 3 Phenyl propionyl CoA Phe C30 CoA [C_c] ⇌ Cinnamoyl CoA [C_c] + FADH2 [C_c]. Acyl CoA dehydrogenase  Phenylpropionyl CoA, no gene assigned.
- Cinnamoyl CoA [C_c] + H2O [cytosol] → Trans-Cinnamate [C_c] + CoA [C_c] + H+ [cytosol]. Cinnamoyl CoA Hydrolase, no gene assigned.
- ATP [C_c] + CoA [C_c] + H+ [periplasm] + 6 Phenylhexanoic acid [C_p] → AMP [C_c] + H+ [cytosol] + Phenyl Hexanoyl CoA Phe C160CoA [C_c] + Diphosphate [C_c]. Fatty acid  CoA ligase  Phenyl hexanoate transport via vectoral Co A coupling, no gene assigned.
- ATP [C_c] + CoA [C_c] + H+ [periplasm] + 7 Phenylheptanoic acid [C_p] → AMP [C_c] + H+ [cytosol] + Phenyl Heptanoyl CoA Phe C70CoA [C_c] + Diphosphate [C_c]. Fatty acid  CoA ligase  Phenyl heptanoate transport via vectoral Co A coupling, no gene assigned.
- FAD [C_c] + 2 H+ [cytosol] + Phenyl Heptanoyl CoA Phe C70CoA [C_c] ⇌ FADH2 [C_c] + Phenyl hepta 2 enoyl CoA [C_c]. Acyl CoA dehydrogenase  Phenylheptanoyl CoA, no gene assigned.
- H2O [cytosol] + Phenyl hepta 2 enoyl CoA [C_c] ⇌ 3 Hydroxyphenylheptanoyl CoA [C_c]. 3 hydroxyacyl CoA dehydratase  3 hydroxyphenylheptanoyl CoA, no gene assigned.
- 3 Hydroxyphenylheptanoyl CoA [C_c] + NAD+ [C_c] → 3 Oxophenylheptanoyl CoA [C_c] + H+ [cytosol] + NADH [C_c]. 3 hydroxyacyl CoA dehydrogenase  3 oxophenyheptanoyl CoA, no gene assigned.
- 3 Oxophenylheptanoyl CoA + CoA → Acetyl-CoA + Phenyl Pentanoyl CoA Phe C50CoA in the C_c. Acetyl CoA C acyltransferase  3 oxophenylheptanoyl CoA, no gene assigned.
- ATP [C_c] + CoA [C_c] + H+ [periplasm] + 8 Phenyloctanoic acid [C_p] → AMP [C_c] + H+ [cytosol] + Phenyl Octanoyl CoA Phe C80CoA [C_c] + Diphosphate [C_c]. Fatty acid  CoA ligase  Phenyl octanoate transport via vectoral Co A coupling, no gene assigned.
- ATP [C_c] + CoA [C_c] + H+ [periplasm] + 9 Phenylnonanoic acid [C_p] → AMP [C_c] + H+ [cytosol] + Phenyl nonanoyl CoA Phe C90CoA [C_c] + Diphosphate [C_c]. Fatty acid  CoA ligase  Phenyl nonanoate transport via vectoral Co A coupling, no gene assigned.
- FAD [C_c] + 2 H+ [cytosol] + Phenyl nonanoyl CoA Phe C90CoA [C_c] ⇌ FADH2 [C_c] + Phenyl nona 2 enoyl CoA [C_c]. Acyl CoA dehydrogenase  Phenylnonanoyl CoA, no gene assigned.
- H2O [cytosol] + Phenyl nona 2 enoyl CoA [C_c] ⇌ 3 Hydroxyphenylnonanoyl CoA [C_c]. 3 hydroxyacyl CoA dehydratase  3 hydroxyphenylnonanoyl CoA, no gene assigned.
- 3 Hydroxyphenylnonanoyl CoA [C_c] + NAD+ [C_c] → 3 Oxophenylnonanoyl CoA [C_c] + H+ [cytosol] + NADH [C_c]. 3 hydroxyacyl CoA dehydrogenase  3 oxophenynonanoyl CoA, no gene assigned.
- 3 Oxophenylnonanoyl CoA + CoA → Acetyl-CoA + Phenyl Heptanoyl CoA Phe C70CoA in the C_c. Acetyl CoA C acyltransferase  3 oxophenylnonanoyl CoA, no gene assigned.
- 3 hydroxy 11Z octadecenyl CoA [C_c] + NAD+ [C_c] → 3 oxo 11Z octadecenyl CoA [C_c] + H+ [cytosol] + NADH [C_c]. 3 hydroxyacyl CoA dehydrogenase  3 oxo  11Z  octadecenyl CoA, no gene assigned.
- 3 oxo 11Z octadecenyl CoA + CoA → Acetyl-CoA + Hexadecenoyl-CoA (n-C16:1CoA) in the C_c. Acetyl CoA C acyltransferase  cis hexadec 9 enoyl CoA, no gene assigned.
- S 3 hydroxy 9Z hexadecenyl CoA [C_c] + NAD+ [C_c] → 3 oxo 9Z hexadecenyl CoA [C_c] + H+ [cytosol] + NADH [C_c]. 3 hydroxyacyl CoA dehydrogenase  3 oxo  9Z  hexadecenyl CoA, no gene assigned.
- 3 oxo 9Z hexadecenyl CoA + CoA → Acetyl-CoA + Tetradecenoyl-CoA (n-C14:1CoA) in the C_c. Acetyl CoA C acyltransferase  cis tetradec 7 enoyl CoA, no gene assigned.
- S 3 hydroxy 7Z tetradecenyl CoA [C_c] + NAD+ [C_c] → 3 oxo 7Z tetradecenyl CoA [C_c] + H+ [cytosol] + NADH [C_c]. 3 hydroxyacyl CoA dehydrogenase  3 oxo  7Z  tetradecenyl CoA, no gene assigned.
- 3 oxo 7Z tetradecenyl CoA + CoA → Acetyl-CoA + Cis dodedec 5 enoyl CoA in the C_c. Acetyl CoA C acyltransferase  cis dodedec 5 enoyl CoA  C121d5, no gene assigned.
- S 3 hydroxy 5Z dodedecenyl CoA [C_c] + NAD+ [C_c] → 3 oxo 5Z dodedecenyl CoA [C_c] + H+ [cytosol] + NADH [C_c]. 3 hydroxyacyl CoA dehydrogenase  3 oxo  5Z  dodedecenyl CoA, no gene assigned.
- 3 oxo 5Z dodedecenyl CoA + CoA → Acetyl-CoA + 1-decanoyl-CoA in the C_c. Acetyl CoA C acyltransferase  cis dec 3 enoyl CoA  C101d3, no gene assigned.
- 1-decanoyl-CoA [C_c] → Trans-Dec-2-enoyl-CoA [C_c] + H+ [cytosol]. Decenyl coa cis trans isomerization  cis dec 3 enoyl CoA, no gene assigned.
- S 3 hydroxy 9Z octadecenyl CoA [C_c] + NAD+ [C_c] → 3 oxo 9Z octadecenyl CoA [C_c] + H+ [cytosol] + NADH [C_c]. 3 hydroxyacyl CoA dehydrogenase  3 oxo  9Z  octadecenyl CoA, no gene assigned.
- 3 oxo 9Z octadecenyl CoA + CoA → Acetyl-CoA + Cis hexadec 7 enoyl CoA in the C_c. Acetyl CoA C acyltransferase  cis hexadec 7 enoyl CoA, no gene assigned.
- S 3 hydroxy 7Z hexadecenyl CoA [C_c] + NAD+ [C_c] → 3 oxo 7Z hexadecenyl CoA [C_c] + H+ [cytosol] + NADH [C_c]. 3 hydroxyacyl CoA dehydrogenase  3 oxo  7Z  hexadecenyl CoA, no gene assigned.
- 3 oxo 7Z hexadecenyl CoA + CoA → Acetyl-CoA + Cis tetradec 5 enoyl CoATetradecenoyl CoA n C141d5CoA in the C_c. Acetyl CoA C acyltransferase  cis tetradec 5 enoyl CoA, no gene assigned.
- 3-hydroxy-(5Z)-dodecenoyl-CoA [C_c] + NAD+ [C_c] → 3 oxo 5Z tetradecenyl CoA [C_c] + H+ [cytosol] + NADH [C_c]. 3 hydroxyacyl CoA dehydrogenase  3 oxo  5Z  tetradecenyl CoA, no gene assigned.
- 3 oxo 5Z tetradecenyl CoA + CoA → Acetyl-CoA + Cis dodedec 3 enoyl CoAdodedecenoyl CoA n C121d3CoA in the C_c. Acetyl CoA C acyltransferase  cis dodedec 3 enoyl CoA  C121d3, no gene assigned.
- Cis dodedec 3 enoyl CoAdodedecenoyl CoA n C121d3CoA → Trans-Dodec-2-enoyl-CoA in the C_c. Dodecenyl coa cis trans isomerization  cis dodec 3 enoyl CoA, no gene assigned.
- S 3 hydroxy 6Z octadecenyl CoA [C_c] + NAD+ [C_c] → 3 oxo 6Z octadecenyl CoA [C_c] + H+ [cytosol] + NADH [C_c]. 3 hydroxyacyl CoA dehydrogenase  3 oxo  6Z  octadecenyl CoA, no gene assigned.
- 3 oxo 6Z octadecenyl CoA + CoA → Acetyl-CoA + Cis hexadec 4 enoyl CoA in the C_c. Acetyl CoA C acyltransferase  cis hexadec 4 enoyl CoA, no gene assigned.
- S 3 hydroxy 4Z hexadecenyl CoA [C_c] + NAD+ [C_c] → 3 oxo 4Z hexadecenyl CoA [C_c] + H+ [cytosol] + NADH [C_c]. 3 hydroxyacyl CoA dehydrogenase  3 oxo  4Z  hexadecenyl CoA, no gene assigned.
- 3 oxo 4Z hexadecenyl CoA + CoA → Acetyl-CoA + Cis tetradec 2 enoyl CoATetradecenoyl CoA n C141 2Z CoA in the C_c. Acetyl CoA C acyltransferase  cis tetradec 2 enoyl CoA, no gene assigned.
- Cis tetradec 2 enoyl CoATetradecenoyl CoA n C141 2Z CoA ⇌ Trans-Tetradec-2-enoyl-CoA in the C_c. Cis trans enoyl CoA isomerase  cis tetradec 2 enoyl CoA, no gene assigned.
- S 3 hydroxy 9Z 12Z octadecedienyl CoA [C_c] + NAD+ [C_c] → 3 oxo 9Z 12Z octadec dienyl CoA [C_c] + H+ [cytosol] + NADH [C_c]. 3 hydroxyacyl CoA dehydrogenase  3 oxo  9Z 12Z  octadec dienyl CoA, no gene assigned.
- 3 oxo 9Z 12Z octadec dienyl CoA + CoA → Acetyl-CoA + Cis cis hexadec 7 10 dienoyl CoA in the C_c. Acetyl CoA C acyltransferase  cis cis hexadec 7 10 dienoyl CoA, no gene assigned.
- 3-hydroxy-(7Z,10Z)-hexadecadienoyl-CoA [C_c] + NAD+ [C_c] → 3-oxo-(7Z,10Z)-hexadecadienoyl-CoA [C_c] + H+ [cytosol] + NADH [C_c]. 3 hydroxyacyl CoA dehydrogenase  3 oxo  7Z 10Z  hexadec dienyl CoA, no gene assigned.
- 3-oxo-(7Z,10Z)-hexadecadienoyl-CoA + CoA → Acetyl-CoA + Cis cis tetradec 5 8 dienoyl CoA in the C_c. Acetyl CoA C acyltransferase  cis cis tetradec 5 8 dienoyl CoA, no gene assigned.
- S 3 hydroxy 5Z 8Z tetradecedienyl CoA [C_c] + NAD+ [C_c] → 3 oxo 5Z 8Z tetradec dienyl CoA [C_c] + H+ [cytosol] + NADH [C_c]. 3 hydroxyacyl CoA dehydrogenase  3 oxo  5Z 8Z  tetradec dienyl CoA, no gene assigned.
- 3 oxo 5Z 8Z tetradec dienyl CoA + CoA → Acetyl-CoA + Cis cis dodedec 3 6 dienoyl CoA in the C_c. Acetyl CoA C acyltransferase  cis cis dodedec 3 6 dienoyl CoA, no gene assigned.
- Cis cis dodedec 3 6 dienoyl CoA → Trans cis dodedec 2 6 dienoyl CoA in the C_c. Cis trans isomerization  cis trans isomerization  3Z 6Z dodec dienoyl CoA, no gene assigned.
- S 3 hydroxy 6Z dodedecenyl CoA [C_c] + NAD+ [C_c] → 3 oxo 6Z dodedecenyl CoA [C_c] + H+ [cytosol] + NADH [C_c]. 3 hydroxyacyl CoA dehydrogenase  3 oxo  6Z  dodedecenyl CoA, no gene assigned.
- 3 oxo 6Z dodedecenyl CoA + CoA → Acetyl-CoA + 4 cis decenoyl CoA in the C_c. Acetyl CoA C acyltransferase  4 cis decenoyl CoA, no gene assigned.
- 3 Hydroxy 4Z decenoyl CoA [C_c] + NAD+ [C_c] → 3 oxo 4Z decenoyl CoA [C_c] + H+ [cytosol] + NADH [C_c]. 3 hydroxyacyl CoA dehydrogenase  3 oxo  4Z  decenyl CoA, no gene assigned.
- H+ [cytosol] + Malonyl CoA [C_c] → Acetyl-CoA [C_c] + CO2 [C_c]. Malonyl-CoA Decarboxylase cytoplasmic (EC 4.1.1.9), no gene assigned.

Subsystem: Fatty Acid Metabolism